ecModel (SysBioChalmers/EnzymeConstrained_humanModels): Cholesterol biosynthesis 2
Organism: Homo sapiens
4 reactions and 3 genes.

reaction | equation | compartment | EC | gene rule | PMID
(No1) | 5alpha-cholesta-7,24-dien-3beta-ol [cytosol] + H+ [cytosol] + NADPH [cytosol] + 0.0016244 prot_Q15392 [extracellular] → lathosterol [cytosol] + NADP+ [cytosol] | several | - | DHCR24 | -
(No1) | H+ [cytosol] + lathosterol [cytosol] + NADH [cytosol] + O2 [cytosol] + 0.00079365 prot_O75845 [extracellular] → 2 H2O [cytosol] + NAD+ [cytosol] + provitamin D3 [cytosol] | several | - | SC5D | -
(No1) | H+ [cytosol] + NADPH [cytosol] + provitamin D3 [cytosol] + 0.50547 prot_Q9UBM7 [extracellular] → cholesterol [cytosol] + NADP+ [cytosol] | several | - | DHCR7 | -
(No1) | H+ [cytosol] + lathosterol [cytosol] + NADPH [cytosol] + O2 [cytosol] + 0.00079365 prot_O75845 [extracellular] → 2 H2O [cytosol] + NADP+ [cytosol] + provitamin D3 [cytosol] | several | - | SC5D | -

Genes: DHCR24, SC5D, DHCR7